One subsystem of SRR9275264.asm1 (Gibbons-Lab/2021_microbiome_course_data), a genome-scale metabolic model of an organism or community that the file does not name: 3 reactions and 3 genes.
The model file names no subsystems; reactions are grouped by the subsystem or pathway that their identifiers have in BiGG, VMH, KEGG or MetaCyc, so a group may be only a fragment of its pathway.

1. Carboxylic acid dissociation
   CO2 + H2O <-> Carbonic acid  (cytosol)
   Genes: k141_14_69

2. Glutamate dehydrogenase (NAD), EC 1.4.1.2, 1.4.1.3, 1.4.1.4
   L-Glutamate + H2O + NAD+ <-> 2-Oxoglutarate + 2 H+ + NADH + Ammonia  (cytosol)
   Genes: k141_14_82

3. L-glutamate ferredoxin oxidoreductase, EC 1.4.7.1
   2-Oxoglutarate + 2 Reduced ferredoxin + L-Glutamine + 2 H+ -> 2 Oxidized ferredoxin + 2 L-Glutamate  (cytosol)
   Genes: k141_3_10

Subsystem: Nitrogen metabolism